Valine, leucine and isoleucine biosynthesis in an organism or community that the file does not name
Subsystem of C4GEM_v3 (hageman/DigiGEM), a genome-scale metabolic model of an organism or community that the file does not name. It holds 18 reactions.

- 2-Oxobutanoate + CO2 + H+ + NADH <=> D-erythro-3-Methylmalate + NAD+ in the cytosol. 3-isopropylmalate dehydrogenase, chloroplast, putative (EC 1.1.1.85), no gene assigned.
- ATP + L-Leucine + tRNA(Leu) => AMP + L-Leucyl-tRNA(Leu) + Pyrophosphate in the cytosol. tRNA synthetase class I (I, L, M and V) family protein (EC 6.1.1.4), no gene assigned.
- ATP + L-Valine + tRNA(Val) => AMP + L-Valyl-tRNA(Val) + Pyrophosphate in the cytosol. valyl-tRNA synthetase / valine--tRNA ligase (VALRS) (EC 6.1.1.9), no gene assigned.
- (2R,3S)-3-Isopropylmalate + NAD+ <=> (2S)-2-Isopropyl-3-oxosuccinate + H+ + NADH in the cytosol. 3-isopropylmalate dehydrogenase, chloroplast, putative (EC 1.1.1.85), no gene assigned.
- (R)-2,3-Dihydroxy-3-methylbutanoate + NADP+ <=> 3-Hydroxy-3-methyl-2-oxobutanoic acid + NADPH in the cytosol. ketol-acid reductoisomerase (EC 1.1.1.86), no gene assigned.
- (S)-2-Acetolactate <=> 3-Hydroxy-3-methyl-2-oxobutanoic acid in the cytosol. ketol-acid reductoisomerase, no gene assigned.
- (R)-2,3-Dihydroxy-3-methylbutanoate => 3-Methyl-2-oxobutanoic acid + H2O in the cytosol. dehydratase family (EC 4.2.1.9), no gene assigned.
- 3-Methyl-2-oxobutanoic acid + Acetyl-CoA + H2O => (2S)-2-Isopropylmalate + CoA in the cytosol. 2-isopropylmalate synthase, putative (EC 2.3.3.13), no gene assigned.
- 2-Oxoglutarate + L-Valine <=> 3-Methyl-2-oxobutanoic acid + L-Glutamate in the cytosol. branched-chain amino acid aminotransferase 1 / branched-chain amino acid transaminase 1 (BCAT1), no gene assigned.
- 2-Oxoglutarate + L-Leucine <=> 4-Methyl-2-oxopentanoate + L-Glutamate in the cytosol. branched-chain amino acid aminotransferase 1 / branched-chain amino acid transaminase 1 (BCAT1), no gene assigned.
- (S)-3-Methyl-2-oxopentanoic acid + L-Glutamate => 2-Oxoglutarate + L-Isoleucine in the cytosol. branched-chain amino acid aminotransferase 1 / branched-chain amino acid transaminase 1 (BCAT1) (EC 2.6.1.42), no gene assigned.
- ATP + L-Isoleucine + tRNA(Ile) => AMP + L-Isoleucyl-tRNA(Ile) + Pyrophosphate in the cytosol. isoleucyl-tRNA synthetase, putative / isoleucine--tRNA ligase, putative (EC 6.1.1.5), no gene assigned.
- (R)-2,3-Dihydroxy-3-methylpentanoate + NADP+ <=> (R)-3-Hydroxy-3-methyl-2-oxopentanoate + H+ + NADPH in the cytosol. ketol-acid reductoisomerase (EC 1.1.1.86), no gene assigned.
- (S)-2-Aceto-2-hydroxybutanoate <=> (R)-3-Hydroxy-3-methyl-2-oxopentanoate in the cytosol. ketol-acid reductoisomerase, no gene assigned.
- (R)-2,3-Dihydroxy-3-methylpentanoate => (S)-3-Methyl-2-oxopentanoic acid + H2O in the cytosol. dehydratase family (EC 4.2.1.9), no gene assigned.
- Pyruvate + Thiamin diphosphate => 2-(alpha-Hydroxyethyl)thiamine diphosphate + CO2 in the cytosol. pyruvate dehydrogenase E1 component alpha subunit, chloroplast (EC 4.1.1.1), no gene assigned.
- 2-(alpha-Hydroxyethyl)thiamine diphosphate + Pyruvate => (S)-2-Acetolactate + Thiamin diphosphate in the cytosol. acetolactate synthase, chloroplast / acetohydroxy-acid synthase (ALS) (EC 2.2.1.6), no gene assigned.
- 2-(alpha-Hydroxyethyl)thiamine diphosphate + 2-Oxobutanoate => (S)-2-Aceto-2-hydroxybutanoate + Thiamin diphosphate in the cytosol. acetolactate synthase, chloroplast / acetohydroxy-acid synthase (ALS) (EC 2.2.1.6), no gene assigned.